# Propanoate metabolism - Mycoplasma capricolum subsp. capripneumoniae ILRI181
KEGG pathway mcar00640
Organism: Mycoplasma capricolum subsp. capripneumoniae ILRI181 (Prokaryotes > Bacteria > Mycoplasmatota > Mycoplasma)
Projected from a reference pathway through KEGG orthologs, so not all of it need apply to this organism.
Class: Metabolism > Carbohydrate metabolism

Reactions:
  Propanoyl phosphate <=> Propanoyl-CoA. Propanoyl-CoA + Orthophosphate <=> Propanoyl phosphate + CoA (R00921, EC 2.3.1.8). Catalysed by phosphate acetyltransferase: pta (MCCPILRI181_00283).
  Enzyme N6-(dihydrolipoyl)lysine => Enzyme N6-(lipoyl)lysine. Enzyme N6-(dihydrolipoyl)lysine + NAD+ <=> Enzyme N6-(lipoyl)lysine + NADH + H+ (R07618, EC 1.8.1.4). Catalysed by dihydrolipoyl dehydrogenase: lpd (MCCPILRI181_00515), pdhD (MCCPILRI181_00282).
  Propanoate <=> Propanoyl phosphate. ATP + Propanoate <=> ADP + Propanoyl phosphate (R01353, EC 2.7.2.1). Catalysed by acetate kinase: ackA (MCCPILRI181_00284).
  2-Hydroxybutanoic acid <=> 2-Oxobutanoate. 2-Hydroxybutanoic acid + NAD+ <=> 2-Oxobutanoate + NADH + H+ (R01000, EC 1.1.1.27). Catalysed by L-lactate dehydrogenase: ldh (MCCPILRI181_00529).
